Pathway: Carbon metabolism - Flavobacterium soyae
KEGG pathway fsf01200
Organism: Flavobacterium soyae (Prokaryotes > Bacteria > Bacteroidota > Flavobacterium)
Projected from a reference pathway through KEGG orthologs, so not all of it need apply to this organism.
Only part of this genome's gene assignments is listed here.
Class: Pathway map

Carbon metabolism is the most basic aspect of life. This map presents an overall view of central carbon metabolism, where the number of carbons is shown for each compound denoted by a circle, excluding a cofactor (CoA, CoM, THF, or THMPT) that is replaced by an asterisk. The map contains carbon utilization pathways of glycolysis (map00010), pentose phosphate pathway (map00030), and citrate cycle (map00020), and six known carbon fixation pathways (map00710 and map00720) as well as some pathways of methane metabolism (map00680). The six carbon fixation pathways are: (1) reductive pentose phosphate cycle (Calvin cycle) in plants and cyanobacteria that perform oxygenic photosynthesis, (2) reductive citrate cycle in photosynthetic green sulfur bacteria and some chemolithoautotrophs, (3) 3-hydroxypropionate bi-cycle in photosynthetic green nonsulfur bacteria, two variants of 4-hydroxybutyrate pathways in Crenarchaeota called (4) hydroxypropionate-hydroxybutyrate cycle and (5) dicarboxylate-hydroxybutyrate cycle, and (6) reductive acetyl-CoA pathway in methanogenic bacteria.

Pentose phosphate pathway, oxidative phase, glucose-6P => ribulose-5P (module M00006, complete in this genome)
1. beta-D-Glucose 6-phosphate => D-Glucono-1,5-lactone 6-phosphate. beta-D-Glucose 6-phosphate + NADP+ <=> D-Glucono-1,5-lactone 6-phosphate + NADPH + H+ (R02736, EC 1.1.1.363, 1.1.1.49). Catalysed by glucose-6-phosphate 1-dehydrogenase: zwf (AABD74_20930). Alternatively: beta-D-Glucose 6-phosphate + NAD+ <=> D-Glucono-1,5-lactone 6-phosphate + NADH + H+ (R10907, EC 1.1.1.363). Catalysed by glucose-6-phosphate 1-dehydrogenase: zwf.
2. D-Glucono-1,5-lactone 6-phosphate => 6-Phospho-D-gluconate. D-Glucono-1,5-lactone 6-phosphate + H2O <=> 6-Phospho-D-gluconate (R02035, EC 3.1.1.31). Catalysed by 6-phosphogluconolactonase: pgl (AABD74_20935); 6-phosphogluconolactonase: AABD74_20420.
3. 6-Phospho-D-gluconate => D-Ribulose 5-phosphate. 6-Phospho-D-gluconate + NADP+ <=> D-Ribulose 5-phosphate + CO2 + NADPH + H+ (R01528, EC 1.1.1.44). Catalysed by 6-phosphogluconate dehydrogenase: gndA (AABD74_20925). Alternatively: 6-Phospho-D-gluconate + NAD+ <=> D-Ribulose 5-phosphate + CO2 + NADH + H+ (R10221, EC 1.1.1.343). Catalysed by 6-phosphogluconate dehydrogenase: gndA.

Citrate cycle, second carbon oxidation, 2-oxoglutarate => oxaloacetate (module M00011, complete in this genome)
1. 2-Oxoglutarate + Enzyme N6-(lipoyl)lysine => [Dihydrolipoyllysine-residue succinyltransferase] S-succinyldihydrolipoyllysine. Reaction R00621 then R03316 or R01700.
2. [Dihydrolipoyllysine-residue succinyltransferase] S-succinyldihydrolipoyllysine => Succinyl-CoA + Enzyme N6-(dihydrolipoyl)lysine. Succinyl-CoA + Enzyme N6-(dihydrolipoyl)lysine <=> CoA + [Dihydrolipoyllysine-residue succinyltransferase] S-succinyldihydrolipoyllysine (R02570, EC 2.3.1.61). Catalysed by 2-oxoglutarate dehydrogenase E2 component (dihydrolipoamide succinyltransferase): odhB (AABD74_06090), AABD74_21825.
3. Enzyme N6-(dihydrolipoyl)lysine => Enzyme N6-(lipoyl)lysine. Enzyme N6-(dihydrolipoyl)lysine + NAD+ <=> Enzyme N6-(lipoyl)lysine + NADH + H+ (R07618, EC 1.8.1.4). Catalysed by dihydrolipoyl dehydrogenase: lpdA (AABD74_11035), lpdA (AABD74_20295).
4. Succinyl-CoA <=> Succinate. ATP + Succinate + CoA <=> ADP + Orthophosphate + Succinyl-CoA (R00405, EC 6.2.1.5). Catalysed by succinyl-CoA synthetase alpha subunit: sucD (AABD74_15960); succinyl-CoA synthetase beta subunit: sucC (AABD74_11170).
5. Succinate <=> Fumarate. Quinone + Succinate <=> Hydroquinone + Fumarate (R02164, EC 1.3.5.1). Catalysed by succinate dehydrogenase cytochrome b subunit: AABD74_03300.
6. Fumarate <=> (S)-Malate. (S)-Malate <=> Fumarate + H2O (R01082, EC 4.2.1.2). Catalysed by fumarate hydratase, class II: fumC (AABD74_20805).
7. (S)-Malate <=> Oxaloacetate. (S)-Malate + NAD+ <=> Oxaloacetate + NADH + H+ (R00342, EC 1.1.1.37). Catalysed by malate dehydrogenase: mdh (AABD74_11595).

Glycolysis, core module involving three-carbon compounds (module M00002, complete in this genome)
1. Glycerone phosphate <=> D-Glyceraldehyde 3-phosphate. D-Glyceraldehyde 3-phosphate <=> Glycerone phosphate (R01015, EC 5.3.1.1). Catalysed by triosephosphate isomerase (TIM): tpiA (AABD74_13515).
2. D-Glyceraldehyde 3-phosphate <=> 3-Phospho-D-glyceroyl phosphate. Reaction R01061 or R01063.
3. 3-Phospho-D-glyceroyl phosphate <=> 3-Phospho-D-glycerate. Reaction R01512.
4. 3-Phospho-D-glycerate <=> 2-Phospho-D-glycerate. 2-Phospho-D-glycerate <=> 3-Phospho-D-glycerate (R01518, EC 5.4.2.12). Catalysed by 2,3-bisphosphoglycerate-independent phosphoglycerate mutase: gpmI (AABD74_08620).
5. 2-Phospho-D-glycerate <=> Phosphoenolpyruvate. 2-Phospho-D-glycerate <=> Phosphoenolpyruvate + H2O (R00658, EC 4.2.1.11). Catalysed by enolase 1/2/3: eno (AABD74_01850).
6. Phosphoenolpyruvate => Pyruvate. ATP + Pyruvate <=> ADP + Phosphoenolpyruvate (R00200, EC 2.7.1.40). Catalysed by pyruvate kinase: pyk (AABD74_05635).

Glycine cleavage system (module M00621, complete in this genome)
1. Glycine + Lipoylprotein <=> [Protein]-S8-aminomethyldihydrolipoyllysine + CO2 (R03425, EC 1.4.4.2). Catalysed by glycine cleavage system P protein (glycine dehydrogenase): gcvP (AABD74_02260).
2. [Protein]-S8-aminomethyldihydrolipoyllysine + Tetrahydrofolate <=> Dihydrolipoylprotein + 5,10-Methylenetetrahydrofolate + Ammonia (R04125, EC 2.1.2.10). Catalysed by glycine cleavage system T protein (aminomethyltransferase): gcvT (AABD74_13010).
3. Dihydrolipoylprotein => Lipoylprotein. Dihydrolipoylprotein + NAD+ <=> Lipoylprotein + NADH + H+ (R03815, EC 1.8.1.4). Catalysed by dihydrolipoyl dehydrogenase: lpdA.
4. From the substrate of step 2: Glycine + Tetrahydrofolate => Ammonia + 5,10-Methylenetetrahydrofolate. Glycine + Tetrahydrofolate + NAD+ <=> 5,10-Methylenetetrahydrofolate + Ammonia + CO2 + NADH + H+ (R01221, EC 1.4.1.27). Catalysed by glycine cleavage system P protein (glycine dehydrogenase): gcvP; dihydrolipoyl dehydrogenase: lpdA; glycine cleavage system T protein (aminomethyltransferase): gcvT; glycine cleavage system H protein: gcvH (AABD74_08080).

Glyoxylate cycle (module M00012, complete in this genome)
1. Acetyl-CoA + Oxaloacetate <=> Citrate. Reaction R00351.
2. Citrate => cis-Aconitate. Reaction R01325.
3. cis-Aconitate => Isocitrate. Reaction R01900.
4. Isocitrate => Glyoxylate. Isocitrate <=> Succinate + Glyoxylate (R00479, EC 4.1.3.1). Catalysed by isocitrate/methylisocitrate lyase: aceA (AABD74_08530).
5. Acetyl-CoA + Glyoxylate <=> (S)-Malate. (S)-Malate + CoA <=> Acetyl-CoA + H2O + Glyoxylate (R00472, EC 2.3.3.9). Catalysed by malate synthase: aceB (AABD74_08525).
6. (S)-Malate <=> Oxaloacetate. Reaction R00342 (mdh), as in step 7 of module M00011.

Pentose phosphate pathway, non-oxidative phase, fructose-6P => ribose-5P (module M00007, complete in this genome)
1. D-Fructose 6-phosphate + D-Glyceraldehyde 3-phosphate <=> D-Erythrose 4-phosphate + D-Xylulose 5-phosphate. Reaction R01067.
2. D-Erythrose 4-phosphate + D-Fructose 6-phosphate <=> Sedoheptulose 7-phosphate + D-Glyceraldehyde 3-phosphate. Sedoheptulose 7-phosphate + D-Glyceraldehyde 3-phosphate <=> D-Erythrose 4-phosphate + D-Fructose 6-phosphate (R08575, EC 2.2.1.2). Catalysed by transaldolase: fsa (AABD74_10345), fsa (AABD74_19435).
3. Sedoheptulose 7-phosphate + D-Glyceraldehyde 3-phosphate <=> D-Ribose 5-phosphate + D-Xylulose 5-phosphate. Reaction R01641.
4. D-Xylulose 5-phosphate <=> D-Ribulose 5-phosphate. D-Ribulose 5-phosphate <=> D-Xylulose 5-phosphate (R01529, EC 5.1.3.1). Catalysed by ribulose-phosphate 3-epimerase: rpe (AABD74_06950).
5. D-Ribulose 5-phosphate <=> D-Ribose 5-phosphate. D-Ribose 5-phosphate <=> D-Ribulose 5-phosphate (R01056, EC 5.3.1.6). Catalysed by ribose 5-phosphate isomerase B: rpiB (AABD74_04960).

Glycolysis (Embden-Meyerhof pathway), glucose => pyruvate (module M00001, partly present)
1. alpha-D-Glucose => alpha-D-Glucose 6-phosphate. Reaction R01786 or R02189 or R09085.
2. alpha-D-Glucose 6-phosphate <=> D-Fructose 6-phosphate (R13199, EC 5.3.1.9). Catalysed by glucose-6-phosphate isomerase: pgi (AABD74_03580).
3. D-Fructose 6-phosphate => D-Fructose 1,6-bisphosphate. ATP + D-Fructose 6-phosphate <=> ADP + D-Fructose 1,6-bisphosphate (R00756, EC 2.7.1.11). Catalysed by 6-phosphofructokinase 1: pfkA (AABD74_19570).
4. D-Fructose 1,6-bisphosphate <=> Glycerone phosphate + D-Glyceraldehyde 3-phosphate (R01068, EC 4.1.2.13). Catalysed by fructose-bisphosphate aldolase, class II: fbaA (AABD74_07115).
5. Glycerone phosphate <=> D-Glyceraldehyde 3-phosphate. Reaction R01015 (tpiA), as in step 1 of module M00002.
6. D-Glyceraldehyde 3-phosphate <=> 3-Phospho-D-glyceroyl phosphate. Reaction R01061 or R01063.
7. 3-Phospho-D-glyceroyl phosphate <=> 3-Phospho-D-glycerate. Reaction R01512.
8. 3-Phospho-D-glycerate <=> 2-Phospho-D-glycerate. Reaction R01518 (gpmI), as in step 4 of module M00002.
9. 2-Phospho-D-glycerate <=> Phosphoenolpyruvate. Reaction R00658 (eno), as in step 5 of module M00002.
10. Phosphoenolpyruvate => Pyruvate. Reaction R00200 (pyk), as in step 6 of module M00002.

Reductive pentose phosphate cycle (Calvin cycle) (module M00165, partly present)
1. CO2 + D-Ribulose 1,5-bisphosphate => 3-Phospho-D-glycerate. Reaction R00024.
2. 3-Phospho-D-glycerate <=> 3-Phospho-D-glyceroyl phosphate. Reaction R01512.
3. 3-Phospho-D-glyceroyl phosphate <=> D-Glyceraldehyde 3-phosphate. Reaction R01061 or R01063.
4. D-Glyceraldehyde 3-phosphate <=> Glycerone phosphate. Reaction R01015 (tpiA), as in step 1 of module M00002.
5. D-Glyceraldehyde 3-phosphate + Glycerone phosphate <=> D-Fructose 1,6-bisphosphate. Reaction R01068 (fbaA), as in step 4 of module M00001.
6. D-Fructose 1,6-bisphosphate => D-Fructose 6-phosphate. D-Fructose 1,6-bisphosphate + H2O <=> D-Fructose 6-phosphate + Orthophosphate (R00762, EC 3.1.3.11). Catalysed by fructose-1,6-bisphosphatase I: fbp (AABD74_02690).
7. D-Fructose 6-phosphate + D-Glyceraldehyde 3-phosphate <=> D-Erythrose 4-phosphate + D-Xylulose 5-phosphate. Reaction R01067.
8. D-Erythrose 4-phosphate + Glycerone phosphate => Sedoheptulose 1,7-bisphosphate. Sedoheptulose 1,7-bisphosphate <=> Glycerone phosphate + D-Erythrose 4-phosphate (R01829, EC 4.1.2.13). Catalysed by fructose-bisphosphate aldolase, class II: fbaA.
9. From the product of step 7: D-Erythrose 4-phosphate + D-Fructose 6-phosphate <=> Sedoheptulose 7-phosphate + D-Glyceraldehyde 3-phosphate. Reaction R08575 (fsa), as in step 2 of module M00007.
10. From the product of step 8: Sedoheptulose 1,7-bisphosphate => Sedoheptulose 7-phosphate. Reaction R01845.
11. Sedoheptulose 7-phosphate + D-Glyceraldehyde 3-phosphate <=> D-Ribose 5-phosphate + D-Xylulose 5-phosphate. Reaction R01641.
12. D-Ribose 5-phosphate <=> D-Ribulose 5-phosphate. Reaction R01056 (rpiB), as in step 5 of module M00007.
13. From the product of step 11: D-Xylulose 5-phosphate <=> D-Ribulose 5-phosphate. Reaction R01529 (rpe), as in step 4 of module M00007.
14. D-Ribulose 5-phosphate => D-Ribulose 1,5-bisphosphate. Reaction R01523.

Serine biosynthesis, glycerate-3P => serine (module M00020, partly present)
1. 3-Phospho-D-glycerate => 3-Phosphonooxypyruvate. Reaction R01513.
2. 3-Phosphonooxypyruvate => O-Phospho-L-serine. O-Phospho-L-serine + 2-Oxoglutarate <=> 3-Phosphonooxypyruvate + L-Glutamate (R04173, EC 2.6.1.52). Catalysed by phosphoserine aminotransferase: serC (AABD74_12550).
3. O-Phospho-L-serine => L-Serine. O-Phospho-L-serine + H2O <=> L-Serine + Orthophosphate (R00582, EC 3.1.3.3). Catalysed by phosphoserine phosphatase: serB (AABD74_08380).

C4-dicarboxylic acid cycle, phosphoenolpyruvate carboxykinase type (module M00170, partly present)
1. Phosphoenolpyruvate => Oxaloacetate. Orthophosphate + Oxaloacetate <=> H2O + Phosphoenolpyruvate + CO2 (R00345, EC 4.1.1.31). Catalysed by phosphoenolpyruvate carboxylase: AABD74_16495.
2. Oxaloacetate <=> L-Aspartate. Reaction R00355.
3. L-Aspartate <=> Oxaloacetate. Reaction R00355.
4. Oxaloacetate => Phosphoenolpyruvate. ATP + Oxaloacetate <=> ADP + Phosphoenolpyruvate + CO2 (R00341, EC 4.1.1.49). Catalysed by phosphoenolpyruvate carboxykinase (ATP): pckA (AABD74_06620).

Further reactions
  Acetyl-CoA => Malonyl-CoA. ATP + Acetyl-CoA + HCO3- <=> ADP + Orthophosphate + Malonyl-CoA (R00742, EC 6.4.1.2). Catalysed by acetyl-CoA carboxylase, biotin carboxylase subunit: accC (AABD74_03100); acetyl-CoA carboxylase carboxyl transferase subunit beta: accD (AABD74_07110); acetyl-CoA carboxylase biotin carboxyl carrier protein: accB (AABD74_03105).
  (S)-Methylmalonyl-CoA => (R)-Methylmalonyl-CoA. (R)-Methylmalonyl-CoA <=> (S)-Methylmalonyl-CoA (R02765, EC 5.1.99.1). Catalysed by methylmalonyl-CoA/ethylmalonyl-CoA epimerase: mce (AABD74_03215).
  (S)-3-Hydroxybutanoyl-CoA <=> Acetoacetyl-CoA. (S)-3-Hydroxybutanoyl-CoA + NAD+ <=> Acetoacetyl-CoA + NADH + H+ (R01975, EC 1.1.1.35). Catalysed by 3-hydroxyacyl-CoA dehydrogenase: AABD74_20635.
  Acetoacetyl-CoA <=> Acetyl-CoA. 2 Acetyl-CoA <=> CoA + Acetoacetyl-CoA (R00238, EC 2.3.1.9). Catalysed by acetyl-CoA C-acetyltransferase: AABD74_14240, AABD74_19880.
  (2S)-Ethylmalonyl-CoA <=> (2R)-Ethylmalonyl-CoA (R09979, EC 5.1.99.1). Catalysed by methylmalonyl-CoA/ethylmalonyl-CoA epimerase: mce.
  Glycine => L-Serine. 5,10-Methylenetetrahydrofolate + Glycine + H2O <=> Tetrahydrofolate + L-Serine (R00945, EC 2.1.2.1). Catalysed by glycine hydroxymethyltransferase: glyA (AABD74_13965).
  Acetyl phosphate <=> Acetyl-CoA. Acetyl-CoA + Orthophosphate <=> CoA + Acetyl phosphate (R00230, EC 2.3.1.8). Catalysed by phosphate acetyltransferase: pta (AABD74_13395).
  Acetate => Acetyl-CoA. ATP + Acetate + CoA <=> AMP + Diphosphate + Acetyl-CoA (R00235, EC 6.2.1.1). Catalysed by acetyl-CoA synthetase: acs (AABD74_16145).
  5,10-Methylenetetrahydrofolate => 5-Methyltetrahydrofolate. 5-Methyltetrahydrofolate + NAD+ <=> 5,10-Methylenetetrahydrofolate + NADH + H+ (R07168, EC 1.5.1.54). Catalysed by methylenetetrahydrofolate reductase (NADH): metF (AABD74_07355).
  Pyruvate => Acetyl-CoA. Pyruvate + CoA + NAD+ <=> Acetyl-CoA + CO2 + NADH + H+ (R00209, EC 1.2.1.104). Catalysed by pyruvate dehydrogenase E1 component subunit alpha: pdhA (AABD74_07555); dihydrolipoyl dehydrogenase: lpdA; pyruvate dehydrogenase E2 component (dihydrolipoyllysine-residue acetyltransferase): AABD74_07550.
  Crotonoyl-CoA => Butanoyl-CoA. Butanoyl-CoA + NAD+ <=> Crotonoyl-CoA + NADH + H+ (R01171, EC 1.3.1.44). Catalysed by enoyl-[acyl-carrier protein] reductase / trans-2-enoyl-CoA reductase (NAD+): fabV (AABD74_13715).
  (S)-3-Hydroxybutanoyl-CoA <=> Acetoacetyl-CoA. (S)-3-Hydroxybutanoyl-CoA + NADP+ <=> Acetoacetyl-CoA + NADPH + H+ (R01976, EC 1.1.1.157). Catalysed by 3-hydroxybutyryl-CoA dehydrogenase: AABD74_13785.
  2-Oxoglutarate => Succinyl-CoA. 2-Oxoglutarate + CoA + NAD+ <=> Succinyl-CoA + CO2 + NADH + H+ (R08549, EC 1.2.1.105). Catalysed by dihydrolipoyl dehydrogenase: lpdA; 2-oxoglutarate dehydrogenase E2 component (dihydrolipoamide succinyltransferase): odhB, AABD74_21825.
  alpha-D-Glucose 6-phosphate <=> beta-D-Fructose 6-phosphate (R02740, EC 5.3.1.9). Catalysed by glucose-6-phosphate isomerase: pgi.
  L-Serine => Ammonia + Pyruvate. L-Serine <=> Pyruvate + Ammonia (R00220, EC 4.3.1.19). Catalysed by threonine dehydratase: ilvA (AABD74_09785).

Modules complete in this genome
  Citrate cycle, second carbon oxidation, 2-oxoglutarate => oxaloacetate (M00011)
  Glyoxylate cycle (M00012)
  Glycolysis, core module involving three-carbon compounds (M00002)
  Pentose phosphate pathway, oxidative phase, glucose-6P => ribulose-5P (M00006)
  Pentose phosphate pathway, non-oxidative phase, fructose-6P => ribose-5P (M00007)
  Glycine cleavage system (M00621)
  Phosphate acetyltransferase-acetate kinase pathway, acetyl-CoA => acetate (M00579)
  CAM (Crassulacean acid metabolism), dark (M00168)
